iCHO3K_cho_prod_generic_unblocked (LewisLabUCSD/iCHO3K): Pyrimidine synthesis
Organism: an organism or community that the file does not name
9 reactions and 6 genes.
The model file names no subsystems; reactions are grouped by the subsystem or pathway that their identifiers have in BiGG, VMH, KEGG or MetaCyc, so a group may be only a fragment of its pathway.

1. dTMP kinase in mitochondria (DTMPKm), EC 2.7.4.12, 2.7.4.13, 2.7.4.9
   atp c10h12n5o13p3 + dtmp c10h13n2o8p → adp c10h12n5o10p2 + dtdp c10h13n2o11p2  (mitochondrion)
   Genes: 100755252

2. RE0452 (RE0452M)
   datp c10h12n5o12p3 + dtmp c10h13n2o8p ⇌ dadp c10h12n5o9p2 + dtdp c10h13n2o11p2  (mitochondrion)

3. RE0453 (RE0453M)
   datp c10h12n5o12p3 + dtdp c10h13n2o11p2 ⇌ dadp c10h12n5o9p2 + dttp c10h13n2o14p3  (mitochondrion)
   Genes: 100757593

4. RE0452 (RE0452N)
   datp c10h12n5o12p3 + DTMP ⇌ dadp c10h12n5o9p2 + dtdp c10h13n2o11p2  (nucleus)

5. RE0453 (RE0453N)
   datp c10h12n5o12p3 + dtdp c10h13n2o11p2 ⇌ dadp c10h12n5o9p2 + dttp c10h13n2o14p3  (nucleus)
   Genes: 100765914 or 100765627

6. RE0453 (RE0453C)
   datp c10h12n5o12p3 + dtdp c10h13n2o11p2 ⇌ dadp c10h12n5o9p2 + dttp c10h13n2o14p3  (cytosol)

7. RE1530 (RE1530C)
   dgtp c10h12n5o13p3 + deoxyuridine ⇌ dgdp c10h12n5o10p2 + dump c9h11n2o8p + H+  (cytosol)

8. RE1530 (RE1530M)
   dgtp c10h12n5o13p3 + deoxyuridine → dgdp c10h12n5o10p2 + dump c9h11n2o8p + H+  (mitochondrion)
   Genes: 100766785

9. RE2954 (RE2954C)
   dtdp c10h13n2o11p2 + H+ + phosphoenolpyruvate → dttp c10h13n2o14p3 + pyruvate  (cytosol)
   Genes: 100751347